# Metabolic pathways - Pandoraea pnomenusa 3kgm (part 4 of 8)
KEGG pathway ppk01100
Organism: Pandoraea pnomenusa 3kgm (Prokaryotes > Bacteria > Betaproteobacteria > Pandoraea)
Genes are placed on KEGG's reference pathway by orthology. The organism may not use every step.

Ubiquinone biosynthesis, prokaryotes, chorismate (+ polyprenyl-PP) => ubiquinol (module M00117, partly present):
(2) 4-Hydroxybenzoate + all-trans-Polyprenyl diphosphate <=> 4-Hydroxy-3-polyprenylbenzoate. all-trans-Polyprenyl diphosphate + 4-Hydroxybenzoate <=> 4-Hydroxy-3-polyprenylbenzoate + Diphosphate (R05000, EC 2.5.1.39). Catalysed by 4-hydroxybenzoate polyprenyltransferase: U875_03850.
(3) 4-Hydroxy-3-polyprenylbenzoate <=> 2-Polyprenylphenol. 2-Polyprenylphenol + CO2 <=> 4-Hydroxy-3-polyprenylbenzoate (R04985, EC 4.1.1.98). Catalysed by 4-hydroxy-3-polyprenylbenzoate decarboxylase: U875_18295; flavin prenyltransferase: U875_01200.
(4) 2-Polyprenylphenol <=> 2-Polyprenyl-6-hydroxyphenol. 2-Polyprenylphenol + NADPH + H+ + Oxygen <=> 2-Polyprenyl-6-hydroxyphenol + NADP+ + H2O (R08768, EC 1.14.13.240). Catalysed by 2-polyprenylphenol 6-hydroxylase: U875_01280.
(5) 2-Polyprenyl-6-hydroxyphenol <=> 2-Polyprenyl-6-methoxyphenol. 2-Polyprenyl-6-hydroxyphenol + S-Adenosyl-L-methionine <=> 2-Polyprenyl-6-methoxyphenol + S-Adenosyl-L-homocysteine (R08769, EC 2.1.1.222). Catalysed by 2-polyprenyl-6-hydroxyphenyl methylase / 3-demethylubiquinone-9 3-methyltransferase: U875_15860.
(6) 2-Polyprenyl-6-methoxyphenol <=> 2-Methoxy-6-all-trans-polyprenyl-1,4-benzoquinol. 2-Polyprenyl-6-methoxyphenol + Oxygen <=> 2-Methoxy-6-all-trans-polyprenyl-1,4-benzoquinol + H2O (R12658, EC 1.14.13.-). Catalysed by 2-octaprenyl-6-methoxyphenol hydroxylase: U875_02400.
(7) 2-Methoxy-6-all-trans-polyprenyl-1,4-benzoquinol <=> 5-Methoxy-2-methyl-3-(all-trans-polyprenyl)benzene-1,4-diol. S-Adenosyl-L-methionine + 2-Methoxy-6-all-trans-polyprenyl-1,4-benzoquinol <=> S-Adenosyl-L-homocysteine + 5-Methoxy-2-methyl-3-(all-trans-polyprenyl)benzene-1,4-diol (R09737, EC 2.1.1.201). Catalysed by demethylmenaquinone methyltransferase / 2-methoxy-6-polyprenyl-1,4-benzoquinol methylase: U875_19730.
(8) 5-Methoxy-2-methyl-3-(all-trans-polyprenyl)benzene-1,4-diol <=> 3-Demethylubiquinol. 5-Methoxy-2-methyl-3-(all-trans-polyprenyl)benzene-1,4-diol + Reduced acceptor + Oxygen <=> 3-Demethylubiquinol + Acceptor + H2O (R12067, EC 1.14.99.60). Catalysed by 3-demethoxyubiquinol 3-hydroxylase: U875_01500.
(9) 3-Demethylubiquinol <=> Ubiquinol. S-Adenosyl-L-methionine + 3-Demethylubiquinol <=> S-Adenosyl-L-homocysteine + Ubiquinol (R12657, EC 2.1.1.64). Catalysed by 2-polyprenyl-6-hydroxyphenyl methylase / 3-demethylubiquinone-9 3-methyltransferase: U875_15860.

C5 isoprenoid biosynthesis, non-mevalonate pathway (module M00096, partly present):
(1) D-Glyceraldehyde 3-phosphate + Pyruvate <=> 1-Deoxy-D-xylulose 5-phosphate. Pyruvate + D-Glyceraldehyde 3-phosphate <=> 1-Deoxy-D-xylulose 5-phosphate + CO2 (R05636, EC 2.2.1.7). Catalysed by 1-deoxy-D-xylulose-5-phosphate synthase: U875_08010.
(2) 1-Deoxy-D-xylulose 5-phosphate <=> 2-C-Methyl-D-erythritol 4-phosphate. 2-C-Methyl-D-erythritol 4-phosphate + NADP+ <=> 1-Deoxy-D-xylulose 5-phosphate + NADPH + H+ (R05688, EC 1.1.1.267). Catalysed by 1-deoxy-D-xylulose-5-phosphate reductoisomerase: U875_13015.
(3) 2-C-Methyl-D-erythritol 4-phosphate <=> 4-(Cytidine 5'-diphospho)-2-C-methyl-D-erythritol. 2-C-Methyl-D-erythritol 4-phosphate + CTP <=> 4-(Cytidine 5'-diphospho)-2-C-methyl-D-erythritol + Diphosphate (R05633, EC 2.7.7.60). Catalysed by 2-C-methyl-D-erythritol 4-phosphate cytidylyltransferase: U875_10125.
(4) 4-(Cytidine 5'-diphospho)-2-C-methyl-D-erythritol <=> 2-Phospho-4-(cytidine 5'-diphospho)-2-C-methyl-D-erythritol. 4-(Cytidine 5'-diphospho)-2-C-methyl-D-erythritol + ATP <=> 2-Phospho-4-(cytidine 5'-diphospho)-2-C-methyl-D-erythritol + ADP (R05634, EC 2.7.1.148). Catalysed by 4-diphosphocytidyl-2-C-methyl-D-erythritol kinase: ipk (U875_20960).
(5) 2-Phospho-4-(cytidine 5'-diphospho)-2-C-methyl-D-erythritol <=> 2-C-Methyl-D-erythritol 2,4-cyclodiphosphate. 2-Phospho-4-(cytidine 5'-diphospho)-2-C-methyl-D-erythritol <=> 2-C-Methyl-D-erythritol 2,4-cyclodiphosphate + CMP (R05637, EC 4.6.1.12). Catalysed by 2-C-methyl-D-erythritol 2,4-cyclodiphosphate synthase: U875_10130.
(6) 2-C-Methyl-D-erythritol 2,4-cyclodiphosphate <=> 1-Hydroxy-2-methyl-2-butenyl 4-diphosphate. 2-C-Methyl-D-erythritol 2,4-cyclodiphosphate + 2 Reduced ferredoxin <=> 1-Hydroxy-2-methyl-2-butenyl 4-diphosphate + H2O + 2 Oxidized ferredoxin (R08689, EC 1.17.7.1). Catalysed by (E)-4-hydroxy-3-methylbut-2-enyl-diphosphate synthase: ispG (U875_14485). Alternatively: 1-Hydroxy-2-methyl-2-butenyl 4-diphosphate + H2O + Oxidized flavodoxin <=> 2-C-Methyl-D-erythritol 2,4-cyclodiphosphate + Reduced flavodoxin (R10859, EC 1.17.7.3). Catalysed by (E)-4-hydroxy-3-methylbut-2-enyl-diphosphate synthase: ispG.
(7) 1-Hydroxy-2-methyl-2-butenyl 4-diphosphate <=> Isopentenyl diphosphate. 1-Hydroxy-2-methyl-2-butenyl 4-diphosphate + 2 Reduced ferredoxin + 2 H+ <=> Isopentenyl diphosphate + 2 Oxidized ferredoxin + H2O (R05884, EC 1.17.7.4). Catalysed by 4-hydroxy-3-methylbut-2-en-1-yl diphosphate reductase: ispH (U875_04415), U875_16995.
(8) Isopentenyl diphosphate <=> Dimethylallyl diphosphate. Reaction R01123. No gene is listed for this step.

Arginine biosynthesis, glutamate => acetylcitrulline => arginine (module M00845, partly present):
(1) L-Glutamate <=> N-Acetyl-L-glutamate. Reaction R00259 (argJ, U875_13565), as in step 1 of module M00028.
(2) N-Acetyl-L-glutamate <=> N-Acetyl-L-glutamate 5-phosphate. Reaction R02649 (U875_22505), as in step 2 of module M00028.
(3) N-Acetyl-L-glutamate 5-phosphate <=> N-Acetyl-L-glutamate 5-semialdehyde. Reaction R03443 (U875_19575, U875_19895), as in step 3 of module M00028.
(4) N-Acetyl-L-glutamate 5-semialdehyde <=> N-Acetylornithine. Reaction R02283 (argD), as in step 4 of module M00028.
(5) N-Acetylornithine + Carbamoyl phosphate <=> N-Acetyl-L-citrulline. Carbamoyl phosphate + N-Acetylornithine <=> Orthophosphate + N-Acetyl-L-citrulline (R07245, EC 2.1.3.9). Catalysed by N-acetylornithine carbamoyltransferase: U875_26890.
(6) N-Acetyl-L-citrulline <=> L-Citrulline. N-Acetyl-L-citrulline + H2O <=> Acetate + L-Citrulline (R09107, EC 3.5.1.16). Catalysed by acetylornithine deacetylase: U875_10115.
(7) L-Citrulline + L-Aspartate <=> N-(L-Arginino)succinate. Reaction R01954 (U875_21955), as in step 2 of module M00844.
(8) N-(L-Arginino)succinate <=> L-Arginine + Fumarate. Reaction R01086 (U875_17485, U875_19935), as in step 3 of module M00844.

De novo pyrimidine biosynthesis, glutamine (+ PRPP) => UMP (module M00051, partly present):
(1) L-Glutamine <=> Carbamoyl phosphate. 2 ATP + L-Glutamine + HCO3- + H2O <=> 2 ADP + Orthophosphate + L-Glutamate + Carbamoyl phosphate (R00575, EC 6.3.5.5). Catalysed by carbamoyl-phosphate synthase large subunit: carB (U875_07470); carbamoyl-phosphate synthase small subunit: U875_07460.
(2) Carbamoyl phosphate <=> N-Carbamoyl-L-aspartate. Carbamoyl phosphate + L-Aspartate <=> Orthophosphate + N-Carbamoyl-L-aspartate (R01397, EC 2.1.3.2). Catalysed by aspartate carbamoyltransferase catalytic subunit: pyrB (U875_02755), U875_07005.
(3) N-Carbamoyl-L-aspartate <=> (S)-Dihydroorotate. (S)-Dihydroorotate + H2O <=> N-Carbamoyl-L-aspartate (R01993, EC 3.5.2.3). Catalysed by dihydroorotase: U875_02760, U875_19605.
(4) (S)-Dihydroorotate <=> Orotate. (S)-Dihydroorotate + Quinone <=> Orotate + Hydroquinone (R01868, EC 1.3.5.2). Catalysed by dihydroorotate dehydrogenase: U875_14320. Alternatively: (S)-Dihydroorotate + NAD+ <=> Orotate + H+ + NADH (R01869, EC 1.3.1.14). Catalysed by dihydroorotate dehydrogenase electron transfer subunit: U875_15945; dihydroorotate dehydrogenase (NAD+) catalytic subunit: U875_15950.
(5) Orotate + 5-Phospho-alpha-D-ribose 1-diphosphate <=> Orotidine 5'-phosphate. Orotidine 5'-phosphate + Diphosphate <=> Orotate + 5-Phospho-alpha-D-ribose 1-diphosphate (R01870, EC 2.4.2.10). Catalysed by orotate phosphoribosyltransferase: U875_24735.
(6) Orotidine 5'-phosphate <=> UMP. Orotidine 5'-phosphate <=> UMP + CO2 (R00965, EC 4.1.1.23). Catalysed by orotidine-5'-phosphate decarboxylase: pyrF (U875_02245).

Pimeloyl-ACP biosynthesis, BioC-BioH pathway, malonyl-ACP => pimeloyl-ACP (module M00572, partly present):
(1) Malonyl-[acyl-carrier protein] <=> Malonyl-[acp] methyl ester. S-Adenosyl-L-methionine + Malonyl-[acyl-carrier protein] <=> S-Adenosyl-L-homocysteine + Malonyl-[acp] methyl ester (R09543, EC 2.1.1.197). Catalysed by malonyl-CoA O-methyltransferase: U875_26895.
(2) Malonyl-[acp] methyl ester <=> 3-Ketoglutaryl-[acp] methyl ester. Malonyl-[acp] methyl ester + Malonyl-[acyl-carrier protein] <=> 3-Ketoglutaryl-[acp] methyl ester + CO2 + Acyl-carrier protein (R10115, EC 2.3.1.179). Catalysed by 3-oxoacyl-[acyl-carrier-protein] synthase II: U875_03475.
(3) 3-Ketoglutaryl-[acp] methyl ester <=> 3-Hydroxyglutaryl-[acp] methyl ester. 3-Ketoglutaryl-[acp] methyl ester + NADPH + H+ <=> 3-Hydroxyglutaryl-[acp] methyl ester + NADP+ (R10116, EC 1.1.1.100). Catalysed by 3-oxoacyl-[acyl-carrier protein] reductase: U875_00930, fabG, U875_03780, U875_04280, U875_04835, U875_05220, U875_08290, U875_13675.
(4) 3-Hydroxyglutaryl-[acp] methyl ester <=> Enoylglutaryl-[acp] methyl ester. 3-Hydroxyglutaryl-[acp] methyl ester <=> Enoylglutaryl-[acp] methyl ester + H2O (R10117, EC 4.2.1.59). Catalysed by 3-hydroxyacyl-[acyl-carrier-protein] dehydratase: fabZ.
(5) Enoylglutaryl-[acp] methyl ester <=> Glutaryl-[acp] methyl ester. Reaction R10118. No gene is listed for this step.
(6) Glutaryl-[acp] methyl ester <=> 3-Ketopimeloyl-[acp] methyl ester. Glutaryl-[acp] methyl ester + Malonyl-[acyl-carrier protein] <=> 3-Ketopimeloyl-[acp] methyl ester + CO2 + Acyl-carrier protein (R10119, EC 2.3.1.179). Catalysed by 3-oxoacyl-[acyl-carrier-protein] synthase II: U875_03475.
(7) 3-Ketopimeloyl-[acp] methyl ester <=> 3-Hydroxypimeloyl-[acp] methyl ester. 3-Ketopimeloyl-[acp] methyl ester + NADPH + H+ <=> 3-Hydroxypimeloyl-[acp] methyl ester + NADP+ (R10120, EC 1.1.1.100). Catalysed by 3-oxoacyl-[acyl-carrier protein] reductase: U875_00930, fabG, U875_03780, U875_04280, U875_04835, U875_05220, U875_08290, U875_13675.
(8) 3-Hydroxypimeloyl-[acp] methyl ester <=> Enoylpimeloyl-[acp] methyl ester. 3-Hydroxypimeloyl-[acp] methyl ester <=> Enoylpimeloyl-[acp] methyl ester + H2O (R10121, EC 4.2.1.59). Catalysed by 3-hydroxyacyl-[acyl-carrier-protein] dehydratase: fabZ.
(9) Enoylpimeloyl-[acp] methyl ester <=> Pimeloyl-[acyl-carrier protein] methyl ester. Reaction R10122. No gene is listed for this step.
(10) Pimeloyl-[acyl-carrier protein] methyl ester <=> Pimeloyl-[acyl-carrier protein]. Reaction R09725. No gene is listed for this step.

Phenylacetate degradation, phenylaxetate => acetyl-CoA/succinyl-CoA (module M00878, partly present):
(1) Phenylacetic acid <=> Phenylacetyl-CoA. ATP + Phenylacetic acid + CoA <=> AMP + Diphosphate + Phenylacetyl-CoA (R02539, EC 6.2.1.30). Catalysed by phenylacetate-CoA ligase: U875_01400.
(2) Phenylacetyl-CoA <=> 2-(1,2-Epoxy-1,2-dihydrophenyl)acetyl-CoA. Phenylacetyl-CoA + Oxygen + NADPH + H+ <=> 2-(1,2-Epoxy-1,2-dihydrophenyl)acetyl-CoA + H2O + NADP+ (R09838, EC 1.14.13.149). Catalysed by ring-1,2-phenylacetyl-CoA epoxidase subunit PaaA: U875_24800; ring-1,2-phenylacetyl-CoA epoxidase subunit PaaB: U875_24795; ring-1,2-phenylacetyl-CoA epoxidase subunit PaaC: U875_24790; ring-1,2-phenylacetyl-CoA epoxidase subunit PaaD: U875_24785; ring-1,2-phenylacetyl-CoA epoxidase subunit PaaE: U875_24780.
(3) 2-(1,2-Epoxy-1,2-dihydrophenyl)acetyl-CoA <=> 2-Oxepin-2(3H)-ylideneacetyl-CoA (R09837, EC 5.3.3.18). Catalysed by 2-(1,2-epoxy-1,2-dihydrophenyl)acetyl-CoA isomerase: U875_01410.
(4) 2-Oxepin-2(3H)-ylideneacetyl-CoA <=> 3-Oxo-5,6-dehydrosuberyl-CoA semialdehyde. Reaction R09836. No gene is listed for this step.
(5) 3-Oxo-5,6-dehydrosuberyl-CoA semialdehyde <=> 3-Oxo-5,6-dehydrosuberyl-CoA. Reaction R09820. No gene is listed for this step.
(6) 3-Oxo-5,6-dehydrosuberyl-CoA <=> 5-Carboxy-2-pentenoyl-CoA. 3-Oxo-5,6-dehydrosuberyl-CoA + CoA <=> 5-Carboxy-2-pentenoyl-CoA + Acetyl-CoA (R09839, EC 2.3.1.223). Catalysed by 2-(1,2-epoxy-1,2-dihydrophenyl)acetyl-CoA isomerase: U875_01410.
(7) 5-Carboxy-2-pentenoyl-CoA <=> (3S)-3-Hydroxyadipyl-CoA. 5-Carboxy-2-pentenoyl-CoA + H2O <=> (3S)-3-Hydroxyadipyl-CoA (R06942, EC 4.2.1.17). Catalysed by enoyl-CoA hydratase: U875_01425.
(8) (3S)-3-Hydroxyadipyl-CoA <=> 3-Oxoadipyl-CoA. (3S)-3-Hydroxyadipyl-CoA + NAD+ <=> 3-Oxoadipyl-CoA + NADH + H+ (R06941, EC 1.1.1.157). Catalysed by 3-hydroxybutyryl-CoA dehydrogenase: U875_15015, U875_21770.
(9) 3-Oxoadipyl-CoA <=> Succinyl-CoA. Succinyl-CoA + Acetyl-CoA <=> CoA + 3-Oxoadipyl-CoA (R00829, EC 2.3.1.16). Catalysed by acetyl-CoA acyltransferase: U875_00975, U875_19660.

NAD biosynthesis, tryptophan => quinolinate => NAD (module M00912, partly present):
(1) L-Tryptophan <=> L-Formylkynurenine. L-Tryptophan + Oxygen <=> L-Formylkynurenine (R00678, EC 1.13.11.11). Catalysed by tryptophan 2,3-dioxygenase: U875_06180.
(2) L-Formylkynurenine <=> L-Kynurenine. L-Formylkynurenine + H2O <=> Formate + L-Kynurenine (R01959, EC 3.5.1.9). Catalysed by arylformamidase: U875_06190.
(3) L-Kynurenine <=> 3-Hydroxy-L-kynurenine. Reaction R01960. No gene is listed for this step.
(4) 3-Hydroxy-L-kynurenine <=> 3-Hydroxyanthranilate. 3-Hydroxy-L-kynurenine + H2O <=> 3-Hydroxyanthranilate + L-Alanine (R02668, EC 3.7.1.3). Catalysed by kynureninase: U875_06185.
(5) 3-Hydroxyanthranilate <=> 2-Amino-3-carboxymuconate semialdehyde. 3-Hydroxyanthranilate + Oxygen <=> 2-Amino-3-carboxymuconate semialdehyde (R02665, EC 1.13.11.6). Catalysed by 3-hydroxyanthranilate 3,4-dioxygenase: U875_06925.
(6) 2-Amino-3-carboxymuconate semialdehyde <=> Quinolinate. Quinolinate + H2O <=> 2-Amino-3-carboxymuconate semialdehyde (R04293). Non-enzymatic.
(7) Quinolinate <=> Nicotinate D-ribonucleotide. Reaction R03348 (U875_04385), as in step 3 of module M00115.
(8) Nicotinate D-ribonucleotide <=> Deamino-NAD+. Reaction R03005 (U875_04795), as in step 4 of module M00115.
(9) Deamino-NAD+ <=> NAD+. Reaction R00257 (nadE), as in step 5 of module M00115.

Shikimate pathway, phosphoenolpyruvate + erythrose-4P => chorismate (module M00022, partly present):
(1) Phosphoenolpyruvate + D-Erythrose 4-phosphate <=> 2-Dehydro-3-deoxy-D-arabino-heptonate 7-phosphate. Phosphoenolpyruvate + D-Erythrose 4-phosphate + H2O <=> 2-Dehydro-3-deoxy-D-arabino-heptonate 7-phosphate + Orthophosphate (R01826, EC 2.5.1.54). Catalysed by 3-deoxy-7-phosphoheptulonate synthase: U875_03905.
(2) 2-Dehydro-3-deoxy-D-arabino-heptonate 7-phosphate <=> 3-Dehydroquinate. 2-Dehydro-3-deoxy-D-arabino-heptonate 7-phosphate <=> 3-Dehydroquinate + Orthophosphate (R03083, EC 4.2.3.4). Catalysed by 3-dehydroquinate synthase: U875_00450.
(3) 3-Dehydroquinate <=> 3-Dehydroshikimate. 3-Dehydroquinate <=> 3-Dehydroshikimate + H2O (R03084, EC 4.2.1.10). Catalysed by 3-dehydroquinate dehydratase II: U875_02180.
(4) 3-Dehydroshikimate <=> Shikimate. Shikimate + NADP+ <=> 3-Dehydroshikimate + NADPH + H+ (R02413, EC 1.1.1.25). Catalysed by shikimate dehydrogenase: aroE (U875_02220).
(5) Shikimate <=> Shikimate 3-phosphate. Reaction R02412. No gene is listed for this step.
(6) Shikimate 3-phosphate <=> 5-O-(1-Carboxyvinyl)-3-phosphoshikimate. Phosphoenolpyruvate + Shikimate 3-phosphate <=> Orthophosphate + 5-O-(1-Carboxyvinyl)-3-phosphoshikimate (R03460, EC 2.5.1.19). Catalysed by 3-phosphoshikimate 1-carboxyvinyltransferase: U875_26595.
(7) 5-O-(1-Carboxyvinyl)-3-phosphoshikimate <=> Chorismate. 5-O-(1-Carboxyvinyl)-3-phosphoshikimate <=> Chorismate + Orthophosphate (R01714, EC 4.2.3.5). Catalysed by chorismate synthase: U875_09135.

Leucine degradation, leucine => acetoacetate + acetyl-CoA (module M00036, partly present):
(1) L-Leucine <=> 4-Methyl-2-oxopentanoate. L-Leucine + 2-Oxoglutarate <=> 4-Methyl-2-oxopentanoate + L-Glutamate (R01090, EC 2.6.1.42). Catalysed by branched-chain amino acid aminotransferase: U875_20545.
(2) 4-Methyl-2-oxopentanoate + Enzyme N6-(lipoyl)lysine => [Dihydrolipoyllysine-residue (2-methylpropanoyl)transferase] S-(3-methylbutanoyl)dihydrolipoyllysine. Reaction R07601 then R07602. No gene is listed for this step.
(3) [Dihydrolipoyllysine-residue (2-methylpropanoyl)transferase] S-(3-methylbutanoyl)dihydrolipoyllysine <=> 3-Methylbutanoyl-CoA + Enzyme N6-(dihydrolipoyl)lysine. Reaction R04097. No gene is listed for this step.
(4) Enzyme N6-(dihydrolipoyl)lysine <=> Enzyme N6-(lipoyl)lysine. Reaction R07618 (U875_09845, U875_14380), as in step 6 of module M00009.
(5) From the product of step 3: 3-Methylbutanoyl-CoA <=> 3-Methylcrotonyl-CoA. 3-Methylbutanoyl-CoA + FAD <=> 3-Methylcrotonyl-CoA + FADH2 (R04095, EC 1.3.8.4, 1.3.8.7). Catalysed by acyl-CoA dehydrogenase: U875_15035; isovaleryl-CoA dehydrogenase: U875_21610.
(6) 3-Methylcrotonyl-CoA <=> 3-Methylglutaconyl-CoA. ATP + 3-Methylcrotonyl-CoA + HCO3- <=> ADP + Orthophosphate + 3-Methylglutaconyl-CoA (R04138, EC 6.4.1.4). Catalysed by 3-methylcrotonyl-CoA carboxylase alpha subunit: U875_21675; 3-methylcrotonyl-CoA carboxylase beta subunit: U875_21645.
(7) 3-Methylglutaconyl-CoA <=> (S)-3-Hydroxy-3-methylglutaryl-CoA. (S)-3-Hydroxy-3-methylglutaryl-CoA <=> 3-Methylglutaconyl-CoA + H2O (R02085, EC 4.2.1.18). Catalysed by methylglutaconyl-CoA hydratase: U875_21650.
(8) (S)-3-Hydroxy-3-methylglutaryl-CoA <=> Acetoacetate. (S)-3-Hydroxy-3-methylglutaryl-CoA <=> Acetyl-CoA + Acetoacetate (R01360, EC 4.1.3.4). Catalysed by hydroxymethylglutaryl-CoA lyase: U875_21730.

KDO2-lipid A biosynthesis, Raetz pathway, LpxL-LpxM type (module M00060, partly present):
(1) UDP-N-acetyl-alpha-D-glucosamine <=> UDP-3-O-(3-hydroxytetradecanoyl)-N-acetylglucosamine. (3R)-3-Hydroxytetradecanoyl-[acyl-carrier protein] + UDP-N-acetyl-alpha-D-glucosamine <=> Acyl-carrier protein + UDP-3-O-(3-hydroxytetradecanoyl)-N-acetylglucosamine (R04567, EC 2.3.1.129). Catalysed by UDP-N-acetylglucosamine acyltransferase: U875_12985.
(2) UDP-3-O-(3-hydroxytetradecanoyl)-N-acetylglucosamine <=> UDP-3-O-(3-hydroxytetradecanoyl)-D-glucosamine. UDP-3-O-(3-hydroxytetradecanoyl)-N-acetylglucosamine + H2O <=> UDP-3-O-(3-hydroxytetradecanoyl)-D-glucosamine + Acetate (R04587, EC 3.5.1.108). Catalysed by UDP-3-O-[3-hydroxymyristoyl] N-acetylglucosamine deacetylase: U875_01580.
(3) UDP-3-O-(3-hydroxytetradecanoyl)-D-glucosamine <=> UDP-2,3-bis(3-hydroxytetradecanoyl)glucosamine. UDP-3-O-(3-hydroxytetradecanoyl)-D-glucosamine + (3R)-3-Hydroxytetradecanoyl-[acyl-carrier protein] <=> UDP-2,3-bis(3-hydroxytetradecanoyl)glucosamine + Acyl-carrier protein (R04550, EC 2.3.1.191). Catalysed by UDP-3-O-[3-hydroxymyristoyl] glucosamine N-acyltransferase: U875_12995.
(4) UDP-2,3-bis(3-hydroxytetradecanoyl)glucosamine <=> Lipid X. UDP-2,3-bis(3-hydroxytetradecanoyl)glucosamine + H2O <=> UMP + Lipid X (R04549, EC 3.6.1.54). Catalysed by UDP-2,3-diacylglucosamine hydrolase: U875_14755.
(5) UDP-2,3-bis(3-hydroxytetradecanoyl)glucosamine + Lipid X <=> Lipid A disaccharide. UDP-2,3-bis(3-hydroxytetradecanoyl)glucosamine + Lipid X <=> UDP + Lipid A disaccharide (R04606, EC 2.4.1.182). Catalysed by lipid-A-disaccharide synthase: U875_12980.
(6) Lipid A disaccharide <=> 2,3,2'3'-Tetrakis(3-hydroxytetradecanoyl)-D-glucosaminyl-1,6-beta-D-glucosamine 1,4'-bisphosphate. ATP + Lipid A disaccharide <=> ADP + 2,3,2'3'-Tetrakis(3-hydroxytetradecanoyl)-D-glucosaminyl-1,6-beta-D-glucosamine 1,4'-bisphosphate (R04657, EC 2.7.1.130). Catalysed by tetraacyldisaccharide 4'-kinase: U875_04215.
(7) 2,3,2'3'-Tetrakis(3-hydroxytetradecanoyl)-D-glucosaminyl-1,6-beta-D-glucosamine 1,4'-bisphosphate <=> 3-Deoxy-D-manno-octulosonyl-lipid IV(A). Reaction R04658. No gene is listed for this step.
(8) 3-Deoxy-D-manno-octulosonyl-lipid IV(A) <=> KDO2-lipid IVA. Reaction R05074. No gene is listed for this step.
(9) KDO2-lipid IVA <=> Lauroyl-KDO2-lipid IV(A). Reaction R05146. No gene is listed for this step.
(10) Lauroyl-KDO2-lipid IV(A) <=> KDO2-lipid A. Reaction R05075. No gene is listed for this step.

Tryptophan metabolism, tryptophan => kynurenine => 2-aminomuconate (module M00038, partly present):
(1) L-Tryptophan <=> L-Formylkynurenine. Reaction R00678 (U875_06180), as in step 1 of module M00912.
(2) L-Formylkynurenine <=> L-Kynurenine. Reaction R01959 (U875_06190), as in step 2 of module M00912.
(3) L-Kynurenine <=> 3-Hydroxy-L-kynurenine. Reaction R01960. No gene is listed for this step.
(4) 3-Hydroxy-L-kynurenine <=> 3-Hydroxyanthranilate. Reaction R02668 (U875_06185), as in step 4 of module M00912.
(5) 3-Hydroxyanthranilate <=> 2-Amino-3-carboxymuconate semialdehyde. Reaction R02665 (U875_06925), as in step 5 of module M00912.
(6) 2-Amino-3-carboxymuconate semialdehyde <=> 2-Aminomuconate semialdehyde. 2-Amino-3-carboxymuconate semialdehyde <=> 2-Aminomuconate semialdehyde + CO2 (R04323, EC 4.1.1.45). Catalysed by aminocarboxymuconate-semialdehyde decarboxylase: U875_06920.
(7) 2-Aminomuconate semialdehyde <=> 2-Aminomuconate. 2-Aminomuconate semialdehyde + NAD+ + H2O <=> 2-Aminomuconate + H+ + NADH (R03889, EC 1.2.1.32). Catalysed by aminomuconate-semialdehyde/2-hydroxymuconate-6-semialdehyde dehydrogenase: U875_01905, U875_06935, U875_20575.

Thiamine biosynthesis, prokaryotes, AIR (+ DXP/tyrosine) => TMP/TPP (module M00127, partly present):
(1) Sulfur-carrier protein <=> Adenylyl-[sulfur-carrier protein]. Reaction R07459. No gene is listed for this step.
(2) Adenylyl-[sulfur-carrier protein] <=> Thiocarboxy-[sulfur-carrier protein]. Reaction R07461. No gene is listed for this step.
(3) New starting compound: L-Tyrosine <=> Iminoglycine. Reaction R10246. No gene is listed for this step.
(4) 1-Deoxy-D-xylulose 5-phosphate + Iminoglycine + Thiocarboxy-[sulfur-carrier protein] <=> 2-[(2R,5Z)-2-Carboxy-4-methylthiazol-5(2H)-ylidene]ethyl phosphate. 1-Deoxy-D-xylulose 5-phosphate + Iminoglycine + Thiocarboxy-[sulfur-carrier protein] <=> 2-[(2R,5Z)-2-Carboxy-4-methylthiazol-5(2H)-ylidene]ethyl phosphate + Sulfur-carrier protein + 2 H2O (R10247, EC 2.8.1.10). Catalysed by thiazole synthase: U875_00535.
(5) 2-[(2R,5Z)-2-Carboxy-4-methylthiazol-5(2H)-ylidene]ethyl phosphate <=> 2-(2-Carboxy-4-methylthiazol-5-yl)ethyl phosphate. Reaction R09977. No gene is listed for this step.
(6) New starting compound: Aminoimidazole ribotide <=> 4-Amino-2-methyl-5-(phosphooxymethyl)pyrimidine. Aminoimidazole ribotide + S-Adenosyl-L-methionine <=> 4-Amino-2-methyl-5-(phosphooxymethyl)pyrimidine + 5'-Deoxyadenosine + L-Methionine + Formate + CO (R03472, EC 4.1.99.17). Catalysed by phosphomethylpyrimidine synthase: U875_04650.
(7) 4-Amino-2-methyl-5-(phosphooxymethyl)pyrimidine <=> 4-Amino-5-hydroxymethyl-2-methylpyrimidine diphosphate. ATP + 4-Amino-2-methyl-5-(phosphooxymethyl)pyrimidine <=> ADP + 4-Amino-5-hydroxymethyl-2-methylpyrimidine diphosphate (R04509, EC 2.7.4.7). Catalysed by hydroxymethylpyrimidine/phosphomethylpyrimidine kinase: U875_02730, U875_13150.
(8) 4-Amino-5-hydroxymethyl-2-methylpyrimidine diphosphate + 2-(2-Carboxy-4-methylthiazol-5-yl)ethyl phosphate <=> Thiamin monophosphate. 4-Amino-5-hydroxymethyl-2-methylpyrimidine diphosphate + 2-(2-Carboxy-4-methylthiazol-5-yl)ethyl phosphate <=> Thiamin monophosphate + Diphosphate + CO2 (R10712, EC 2.5.1.3). Catalysed by thiamine-phosphate pyrophosphorylase: U875_00540.
(9) Thiamin monophosphate <=> Thiamin diphosphate. ATP + Thiamin monophosphate <=> ADP + Thiamin diphosphate (R00617, EC 2.7.4.16). Catalysed by thiamine-monophosphate kinase: U875_02265.

Pyridoxal phosphate biosynthesis, erythrose-4P => pyridoxal-P (module M00124, partly present):
(1) D-Erythrose 4-phosphate <=> 4-Phospho-D-erythronate. Reaction R01825. No gene is listed for this step.
(2) 4-Phospho-D-erythronate <=> 2-Oxo-3-hydroxy-4-phosphobutanoate. Reaction R04210. No gene is listed for this step.
(3) 2-Oxo-3-hydroxy-4-phosphobutanoate <=> O-Phospho-4-hydroxy-L-threonine. O-Phospho-4-hydroxy-L-threonine + 2-Oxoglutarate <=> 2-Oxo-3-hydroxy-4-phosphobutanoate + L-Glutamate (R05085, EC 2.6.1.52). Catalysed by phosphoserine aminotransferase: U875_17760.
(4) O-Phospho-4-hydroxy-L-threonine <=> 2-Amino-3-oxo-4-phosphonooxybutyrate. O-Phospho-4-hydroxy-L-threonine + NAD+ <=> 2-Amino-3-oxo-4-phosphonooxybutyrate + NADH + H+ (R05681, EC 1.1.1.262). Catalysed by 4-hydroxythreonine-4-phosphate dehydrogenase: pdxA (U875_02430).
(5) 2-Amino-3-oxo-4-phosphonooxybutyrate <=> 3-Amino-2-oxopropyl phosphate. 2-Amino-3-oxo-4-phosphonooxybutyrate <=> 3-Amino-2-oxopropyl phosphate + CO2 (R07406, EC 1.1.1.262). Catalysed by 4-hydroxythreonine-4-phosphate dehydrogenase: pdxA.
(6) 3-Amino-2-oxopropyl phosphate <=> Pyridoxine phosphate. 3-Amino-2-oxopropyl phosphate + 1-Deoxy-D-xylulose 5-phosphate <=> Pyridoxine phosphate + Orthophosphate + 2 H2O (R05838, EC 2.6.99.2). Catalysed by pyridoxine 5-phosphate synthase: U875_03530.
(7) Pyridoxine phosphate <=> Pyridoxal phosphate. Pyridoxine phosphate + Oxygen <=> Hydrogen peroxide + Pyridoxal phosphate (R00278, EC 1.4.3.5). Catalysed by pyridoxamine 5'-phosphate oxidase: U875_06285.

Trans-cinnamate degradation, trans-cinnamate => acetyl-CoA (module M00545, partly present):
(1) trans-Cinnamate <=> cis-3-(3-Carboxyethenyl)-3,5-cyclohexadiene-1,2-diol. trans-Cinnamate + Oxygen + NADH + H+ <=> cis-3-(3-Carboxyethenyl)-3,5-cyclohexadiene-1,2-diol + NAD+ (R06783, EC 1.14.12.19). Catalysed by 3-phenylpropionate/trans-cinnamate dioxygenase ferredoxin reductase component: U875_10885; 3-phenylpropionate/trans-cinnamate dioxygenase ferredoxin component: U875_05005.
(2) cis-3-(3-Carboxyethenyl)-3,5-cyclohexadiene-1,2-diol <=> trans-2,3-Dihydroxycinnamate. Reaction R06785. No gene is listed for this step.
(3) From the substrate of step 1: trans-Cinnamate <=> trans-3-Hydroxycinnamate. Reaction R06781. No gene is listed for this step.
(4) trans-3-Hydroxycinnamate <=> trans-2,3-Dihydroxycinnamate. trans-3-Hydroxycinnamate + Oxygen + NADH + H+ <=> trans-2,3-Dihydroxycinnamate + H2O + NAD+ (R06787, EC 1.14.13.127). Catalysed by 3-(3-hydroxy-phenyl)propionate hydroxylase: U875_05840, U875_20200, U875_21900.
(5) trans-2,3-Dihydroxycinnamate <=> 2-Hydroxy-6-ketononatrienedioate. Reaction R06788. No gene is listed for this step.
(6) 2-Hydroxy-6-ketononatrienedioate <=> 2-Hydroxy-2,4-pentadienoate. Reaction R06789. No gene is listed for this step.
(7) 2-Hydroxy-2,4-pentadienoate <=> 4-Hydroxy-2-oxopentanoate. Reaction R02601 (U875_18220, U875_01900), as in step 5 of module M00569.
(8) 4-Hydroxy-2-oxopentanoate <=> Acetaldehyde. Reaction R00750 (U875_05300, U875_16890, U875_01890), as in step 6 of module M00569.
(9) Acetaldehyde <=> Acetyl-CoA. Reaction R00228 (U875_05295, U875_16895, U875_01895), as in step 7 of module M00569.

Pyrimidine degradation, uracil => beta-alanine, thymine => 3-aminoisobutanoate (module M00046, partly present):
(1) Uracil <=> 5,6-Dihydrouracil. Reaction R00978 or R00977. No gene is listed for this step.
(2) 5,6-Dihydrouracil <=> 3-Ureidopropionate. 5,6-Dihydrouracil + H2O <=> 3-Ureidopropionate (R02269, EC 3.5.2.2). Catalysed by dihydropyrimidinase: U875_05235, U875_16865, U875_19860.
(3) 3-Ureidopropionate <=> beta-Alanine. 3-Ureidopropionate + H2O <=> beta-Alanine + CO2 + Ammonia (R00905, EC 3.5.1.6). Catalysed by beta-ureidopropionase / N-carbamoyl-L-amino-acid hydrolase: U875_08625, U875_15955, U875_20595, U875_23085.
(4) New starting compound: Thymine <=> (R)-5,6-Dihydrothymine. Reaction R01415 or R11026. No gene is listed for this step.
(5) (R)-5,6-Dihydrothymine <=> (R)-3-Ureidoisobutyrate. (R)-5,6-Dihydrothymine + H2O <=> (R)-3-Ureidoisobutyrate (R03055, EC 3.5.2.2). Catalysed by dihydropyrimidinase: U875_05235, U875_16865, U875_19860.
(6) (R)-3-Ureidoisobutyrate <=> (R)-3-Amino-2-methylpropanoate. (R)-3-Ureidoisobutyrate + H2O <=> (R)-3-Amino-2-methylpropanoate + CO2 + Ammonia (R04666, EC 3.5.1.6). Catalysed by beta-ureidopropionase / N-carbamoyl-L-amino-acid hydrolase: U875_08625, U875_15955, U875_20595, U875_23085.

ADP-LDmanHep biosynthesis, sedoheptulose-7P => ADP-LDmanHep (module M00064, partly present):
(1) Sedoheptulose 7-phosphate <=> D-glycero-beta-D-manno-Heptose 7-phosphate (R05645, EC 5.3.1.28). Catalysed by D-sedoheptulose 7-phosphate isomerase: U875_24415.
(2) D-glycero-beta-D-manno-Heptose 7-phosphate <=> D-glycero-beta-D-manno-Heptose 1,7-bisphosphate. Reaction R05646. No gene is listed for this step.
(3) D-glycero-beta-D-manno-Heptose 1,7-bisphosphate <=> D-glycero-beta-D-manno-Heptose 1-phosphate. D-glycero-beta-D-manno-Heptose 1,7-bisphosphate + H2O <=> D-glycero-beta-D-manno-Heptose 1-phosphate + Orthophosphate (R05647, EC 3.1.3.82). Catalysed by D-glycero-D-manno-heptose 1,7-bisphosphate phosphatase: U875_02465.
(4) D-glycero-beta-D-manno-Heptose 1-phosphate <=> ADP-D-glycero-beta-D-manno-heptose. ATP + D-glycero-beta-D-manno-Heptose 1-phosphate <=> Diphosphate + ADP-D-glycero-beta-D-manno-heptose (R05644, EC 2.7.7.70). Catalysed by D-glycero-beta-D-manno-heptose 1-phosphate adenylyltransferase: U875_21460.
(5) ADP-D-glycero-beta-D-manno-heptose <=> ADP-L-glycero-beta-D-manno-heptose (R05176, EC 5.1.3.20). Catalysed by ADP-L-glycero-D-manno-heptose 6-epimerase: U875_17700.

Benzoate degradation, cyclohexanecarboxylic acid =>pimeloyl-CoA (module M00540, partly present):
(1) Cyclohexane-1-carboxylate <=> Cyclohexane-1-carbonyl-CoA. Cyclohexane-1-carboxylate + CoA + ATP <=> Cyclohexane-1-carbonyl-CoA + AMP + Diphosphate (R05620, EC 6.2.1.-). Catalysed by cyclohexanecarboxylate-CoA ligase: U875_05510.
(2) Cyclohexane-1-carbonyl-CoA <=> Cyclohex-1-ene-1-carbonyl-CoA. Cyclohexane-1-carbonyl-CoA + Acceptor <=> Cyclohex-1-ene-1-carbonyl-CoA + Reduced acceptor (R05619, EC 1.3.-.-). Catalysed by cyclohexanecarboxyl-CoA dehydrogenase: U875_05505.
(3) Cyclohex-1-ene-1-carbonyl-CoA <=> 2-Hydroxycyclohexane-1-carbonyl-CoA. Reaction R05600. No gene is listed for this step.
(4) 2-Hydroxycyclohexane-1-carbonyl-CoA <=> 2-Oxocyclohexane-1-carbonyl-CoA. 2-Hydroxycyclohexane-1-carbonyl-CoA + NAD+ <=> 2-Oxocyclohexane-1-carbonyl-CoA + NADH + H+ (R05582, EC 1.1.1.-). Catalysed by 2-hydroxycyclohexanecarboxyl-CoA dehydrogenase: U875_05495.
(5) 2-Oxocyclohexane-1-carbonyl-CoA <=> Pimeloyl-CoA. 2-Oxocyclohexane-1-carbonyl-CoA + H2O <=> Pimeloyl-CoA (R05592, EC 3.1.2.-). Catalysed by 2-ketocyclohexanecarboxyl-CoA hydrolase: U875_05500.

Proline metabolism (module M00972, partly present):
(1) L-Ornithine <=> L-Glutamate 5-semialdehyde. L-Ornithine + 2-Oxoglutarate <=> L-Glutamate 5-semialdehyde + L-Glutamate (R00667, EC 2.6.1.13). Catalysed by ornithine--oxo-acid transaminase: rocD (U875_04940).
(2) L-Glutamate 5-semialdehyde <=> (S)-1-Pyrroline-5-carboxylate. L-Glutamate 5-semialdehyde <=> (S)-1-Pyrroline-5-carboxylate + H2O (R03314). Non-enzymatic.
(3) (S)-1-Pyrroline-5-carboxylate <=> L-Proline. L-Proline + NAD+ <=> (S)-1-Pyrroline-5-carboxylate + NADH + H+ (R01248, EC 1.5.1.2). Catalysed by pyrroline-5-carboxylate reductase: U875_03855. Alternatively: Reaction R01251 (U875_03855), as in step 4 of module M00015.
(4) L-Proline <=> (S)-1-Pyrroline-5-carboxylate. Reaction R01253 (putA), as in step 1 of module M00970.

Methionine degradation (module M00035, partly present):
(1) L-Methionine <=> S-Adenosyl-L-methionine. Orthophosphate + Diphosphate + S-Adenosyl-L-methionine <=> ATP + L-Methionine + H2O (R00177, EC 2.5.1.6). Catalysed by S-adenosylmethionine synthetase: U875_22595.
(2) S-Adenosyl-L-methionine <=> S-Adenosyl-L-homocysteine. S-Adenosyl-L-methionine + DNA cytosine <=> S-Adenosyl-L-homocysteine + 5-Methylcytosine in DNA (R04858, EC 2.1.1.37). Catalysed by DNA (cytosine-5)-methyltransferase 1: U875_09470, U875_14255.
(3) S-Adenosyl-L-homocysteine <=> L-Homocysteine. S-Adenosyl-L-homocysteine + H2O <=> Adenosine + L-Homocysteine (R00192, EC 3.13.2.1). Catalysed by adenosylhomocysteinase: U875_22330.
(4) L-Serine + L-Homocysteine <=> L-Cystathionine. Reaction R01290. No gene is listed for this step.
